One subsystem of AGORA2 Acinetobacter baumannii TYTH 1, a genome-scale metabolic model of Acinetobacter baumannii TYTH 1, version 2.01: 3 reactions and 1 gene.

1. Myo-Inositol 1-Phosphatase, EC 3.1.3.25
   H2O + 1D-myo-inositol 1-phosphate(2-) → myo-inositol + phosphate  (cytosol)
   Genes: M3Q_RS17945

2. Myo-Inositol 3-Phosphatase, EC 3.1.3.25
   H2O + 1D-myo-inositol 3-phosphate(2-) → myo-inositol + phosphate  (cytosol)
   Genes: M3Q_RS17945

3. Myo-Inositol 4-Phosphatase, EC 3.1.3.25
   H2O + 1D-myo-inositol 4-phosphate(2-) → myo-inositol + phosphate  (cytosol)
   Genes: M3Q_RS17945

Subsystem: Inositol phosphate metabolism